allWorkspace (diCenzo-GC/Tn-Core): Fatty acid biosynthesis
Organism: an organism or community that the file does not name
31 reactions and 12 genes.
The model file names no subsystems; reactions are grouped by the subsystem or pathway that their identifiers have in BiGG, VMH, KEGG or MetaCyc, so a group may be only a fragment of its pathway.

- D-3-Hydroxyhexanoyl-[acp] ⇌ H2O + (2E)-Hexenoyl-[acp] in the cytosol. (3R)-3-Hydroxybutanoyl-[acyl-carrier-protein] hydro-lyase (EC 2.3.1.85, 2.3.1.86, 4.2.1.58), encoded by smc02092 or smc00328. PROTEIN_ASSOCIATION:(fabZ or fabA);KEGG_RID:R04954;PROTEIN_CLASS:2.3.1.86
- H+ + NADH + (2E)-Hexenoyl-[acp] → NAD + Hexanoyl-ACP in the cytosol. Hexanoyl-[acyl-carrier protein]:malonyl-CoA (EC 1.3.1.9, 2.3.1.86), encoded by smc00005 or smc00326. PROTEIN_ASSOCIATION:(fabI1 or fabI2);KEGG_RID:R04955;PROTEIN_CLASS:1.3.1.9
- H+ + Malonyl-acyl-carrierprotein- + Hexanoyl-ACP → CO2 + ACP + 3-oxooctanoyl-acp in the cytosol. hexanoyl-[acyl-carrier protein]:malonyl-[acyl-carrier-protein] (EC 2.3.1.179, 2.3.1.180, 2.3.1.41), encoded by (smc01785 and (smc00574 or smc04273 or smc04275)) or smc00327. PROTEIN_ASSOCIATION:((fabH and (fabF or smc04273 or smc04275)) or fabB);KEGG_RID:R04957;PROTEIN_CLASS:2.3.1.86
- NADP + (R)-3-Hydroxyoctanoyl-[acyl-carrier protein] ⇌ H+ + NADPH + 3-oxooctanoyl-acp in the cytosol. (3R)-3-Hydroxyoctanoyl-[acyl-carrier-protein]:NADP+ oxidoreductase (EC 1.1.1.100, 2.3.1.85, 2.3.1.86), encoded by smc00572. PROTEIN_ASSOCIATION:(smc02522 or smc00778 or smc00264 or smb20871 or sma1629 or fabG or smc02037 or smc00372 or smc01157 or smc00136 or smc01571 or sma2019 or fabG or fabG or smc02041 or fabG or sma2165 or sma1367 or smb20210 or smc01991 or sma1629 or smc00268 or smc00880);KEGG_RID:R04536;PROTEIN_CLASS:2.3.1.86
- H+ + Malonyl-acyl-carrierprotein- + Dodecanoyl-ACP ⇌ CO2 + ACP + 3-oxotetradecanoyl-acp in the cytosol. dodecanoyl-[acyl-carrier-protein]:malonyl-[acyl-carrier-protein] (EC 2.3.1.179, 2.3.1.180, 2.3.1.41), encoded by (smc01785 and (smc00574 or smc04273 or smc04275)) or smc00327. PROTEIN_ASSOCIATION:((fabH and (fabF or smc04273 or smc04275)) or fabB);KEGG_RID:R04726;PROTEIN_CLASS:2.3.1.86
- NADP + HMA ⇌ H+ + NADPH + 3-oxotetradecanoyl-acp in the cytosol. (3R)-3-Hydroxytetradecanoyl-[acyl-carrier-protein]:NADP+ (EC 1.1.1.100, 2.3.1.85, 2.3.1.86), encoded by smc00572. PROTEIN_ASSOCIATION:(smc02522 or smc00778 or smc00264 or smb20871 or sma1629 or fabG or smc02037 or smc00372 or smc01157 or smc00136 or smc01571 or sma2019 or fabG or fabG or smc02041 or fabG or sma2165 or sma1367 or smb20210 or smc01991 or sma1629 or smc00268 or smc00880);KEGG_RID:R04566;PROTEIN_CLASS:2.3.1.86
- Acetyl-CoA + ACP ⇌ CoA + Acetyl-ACP in the cytosol. acetyl-CoA:[acyl-carrier-protein] S-acetyltransferase (EC 2.3.1.179, 2.3.1.180, 2.3.1.38), encoded by (smc01785 and (smc00574 or smc04273 or smc04275)) or smc00327. PROTEIN_ASSOCIATION:((fabH and (fabF or smc04273 or smc04275)) or fabB);KEGG_RID:R01624;PROTEIN_CLASS:2.3.1.86
- H+ + Malonyl-acyl-carrierprotein- + Acetyl-ACP ⇌ CO2 + ACP + Acetoacetyl-ACP in the cytosol. Acyl-[acyl-carrier-protein]:malonyl-[acyl-carrier-protein] (EC 2.3.1.179, 2.3.1.180, 2.3.1.41), encoded by (smc01785 and (smc00574 or smc04273 or smc04275)) or smc00327. PROTEIN_ASSOCIATION:((fabH and (fabF or smc04273 or smc04275)) or fabB);KEGG_RID:R04355;PROTEIN_CLASS:2.3.1.86
- NADP + (R)-3-Hydroxybutanoyl-[acyl-carrier protein] ⇌ H+ + NADPH + Acetoacetyl-ACP in the cytosol. (3R)-3-Hydroxybutanoyl-[acyl-carrier protein]:NADP+ oxidoreductase (EC 1.1.1.100, 2.3.1.85, 2.3.1.86), encoded by smc00572. PROTEIN_ASSOCIATION:(smc02522 or smc00778 or smc00264 or smb20871 or sma1629 or fabG or smc02037 or smc00372 or smc01157 or smc00136 or smc01571 or sma2019 or fabG or fabG or smc02041 or fabG or sma2165 or sma1367 or smb20210 or smc01991 or sma1629 or smc00268 or smc00880);KEGG_RID:R04533;PROTEIN_CLASS:2.3.1.86
- ACP + Malonyl-CoA ⇌ CoA + Malonyl-acyl-carrierprotein- in the cytosol. malonyl-ACP:[acyl-carrier-protein] transferase (EC 2.3.1.39, 2.3.1.85, 2.3.1.86), encoded by smc00571. PROTEIN_ASSOCIATION:FabD;PROTEIN_CLASS:
- H+ + Malonyl-acyl-carrierprotein- + Butyryl-ACP → CO2 + ACP + 3-Oxohexanoyl-[acp] in the cytosol. butyryl-[acyl-carrier protein]:malonyl-[acyl-carrier-protein] (EC 2.3.1.179, 2.3.1.180, 2.3.1.41), encoded by (smc01785 and (smc00574 or smc04273 or smc04275)) or smc00327. PROTEIN_ASSOCIATION:((fabH and (fabF or smc04273 or smc04275)) or fabB);KEGG_RID:R04952;PROTEIN_CLASS:2.3.1.86
- NADP + D-3-Hydroxyhexanoyl-[acp] ⇌ H+ + NADPH + 3-Oxohexanoyl-[acp] in the cytosol. (3R)-3-Hydroxyhexanoyl-[acyl-carrier-protein]:NADP+ oxidoreductase (EC 1.1.1.100, 2.3.1.85, 2.3.1.86), encoded by smc00572. PROTEIN_ASSOCIATION:(smc02522 or smc00778 or smc00264 or smb20871 or sma1629 or fabG or smc02037 or smc00372 or smc01157 or smc00136 or smc01571 or sma2019 or fabG or fabG or smc02041 or fabG or sma2165 or sma1367 or smb20210 or smc01991 or sma1629 or smc00268 or smc00880);KEGG_RID:R04953;PROTEIN_CLASS:2.3.1.86
- H+ + Malonyl-acyl-carrierprotein- + Decanoyl-ACP → CO2 + ACP + 3-oxododecanoyl-acp in the cytosol. Decanoyl-[acyl-carrier protein]:malonyl-[acyl-carrier-protein] (EC 2.3.1.179, 2.3.1.180, 2.3.1.41), encoded by (smc01785 and (smc00574 or smc04273 or smc04275)) or smc00327. PROTEIN_ASSOCIATION:((fabH and (fabF or smc04273 or smc04275)) or fabB);KEGG_RID:R04963;PROTEIN_CLASS:2.3.1.86
- NADP + D-3-Hydroxydodecanoyl-[acp] ⇌ H+ + NADPH + 3-oxododecanoyl-acp in the cytosol. (3R)-3-Hydroxydodecanoyl-[acyl-carrier-protein]:NADP+ oxidoreductase (EC 1.1.1.100, 2.3.1.85, 2.3.1.86), encoded by smc00572. PROTEIN_ASSOCIATION:(smc02522 or smc00778 or smc00264 or smb20871 or sma1629 or fabG or smc02037 or smc00372 or smc01157 or smc00136 or smc01571 or sma2019 or fabG or fabG or smc02041 or fabG or sma2165 or sma1367 or smb20210 or smc01991 or sma1629 or smc00268 or smc00880);KEGG_RID:R04964;PROTEIN_CLASS:2.3.1.86
- H+ + Malonyl-acyl-carrierprotein- + Myristoyl-ACP → CO2 + ACP + 3-oxohexadecanoyl-acp in the cytosol. Tetradecanoyl-[acyl-carrier protein]:malonyl-[acyl-carrier-protein] (EC 2.3.1.179, 2.3.1.180, 2.3.1.41), encoded by (smc01785 and (smc00574 or smc04273 or smc04275)) or smc00327. PROTEIN_ASSOCIATION:((fabH and (fabF or smc04273 or smc04275)) or fabB);KEGG_RID:R04968;PROTEIN_CLASS:2.3.1.86
- NADP + R-3-hydroxypalmitoyl-acyl-carrierprotein- ⇌ H+ + NADPH + 3-oxohexadecanoyl-acp in the cytosol. (3R)-3-Hydroxypalmitoyl-[acyl-carrier-protein]:NADP+ oxidoreductase (EC 1.1.1.100, 2.3.1.85, 2.3.1.86), encoded by smc00572. PROTEIN_ASSOCIATION:(smc02522 or smc00778 or smc00264 or smb20871 or sma1629 or fabG or smc02037 or smc00372 or smc01157 or smc00136 or smc01571 or sma2019 or fabG or fabG or smc02041 or fabG or sma2165 or sma1367 or smb20210 or smc01991 or sma1629 or smc00268 or smc00880);KEGG_RID:R04543;PROTEIN_CLASS:2.3.1.86
- H+ + Malonyl-acyl-carrierprotein- + Octanoyl-ACP → CO2 + ACP + 3-oxodecanoyl-acp in the cytosol. Octanoyl-[acyl-carrier protein]:malonyl-[acyl-carrier-protein] (EC 2.3.1.179, 2.3.1.180, 2.3.1.41), encoded by (smc01785 and (smc00574 or smc04273 or smc04275)) or smc00327. PROTEIN_ASSOCIATION:((fabH and (fabF or smc04273 or smc04275)) or fabB);KEGG_RID:R04960;PROTEIN_CLASS:2.3.1.86
- NADP + (R)-3-Hydroxydecanoyl-[acyl-carrier protein] ⇌ H+ + NADPH + 3-oxodecanoyl-acp in the cytosol. (3R)-3-Hydroxydecanoyl-[acyl-carrier-protein]:NADP+ oxidoreductase (EC 1.1.1.100, 2.3.1.85, 2.3.1.86), encoded by smc00572. PROTEIN_ASSOCIATION:(smc02522 or smc00778 or smc00264 or smb20871 or sma1629 or fabG or smc02037 or smc00372 or smc01157 or smc00136 or smc01571 or sma2019 or fabG or fabG or smc02041 or fabG or sma2165 or sma1367 or smb20210 or smc01991 or sma1629 or smc00268 or smc00880);KEGG_RID:R04534;PROTEIN_CLASS:2.3.1.86
- HMA ⇌ H2O + (2E)-Tetradecenoyl-[acp] in the cytosol. (3R)-3-Hydroxypalmitoyl-[acyl-carrier-protein] hydro-lyase (EC 2.3.1.85, 2.3.1.86, 4.2.1.59), encoded by smc02092 or smc00328. PROTEIN_ASSOCIATION:(fabZ or fabA);KEGG_RID:R04568;PROTEIN_CLASS:2.3.1.86
- H+ + NADH + (2E)-Tetradecenoyl-[acp] → NAD + Myristoyl-ACP in the cytosol. Tetradecanoyl-[acyl-carrier protein]:malonyl-CoA (EC 1.3.1.9, 2.3.1.86), encoded by smc00005 or smc00326. PROTEIN_ASSOCIATION:(fabI1 or fabI2);KEGG_RID:R04966;PROTEIN_CLASS:1.3.1.9
- (R)-3-Hydroxyoctanoyl-[acyl-carrier protein] ⇌ H2O + (2E)-Octenoyl-[acp] in the cytosol. (3R)-3-Hydroxybutanoyl-[acyl-carrier-protein] hydro-lyase (EC 2.3.1.85, 2.3.1.86, 4.2.1.58), encoded by smc00328 or smc02092. PROTEIN_ASSOCIATION:(fabA or fabZ);KEGG_RID:R04537;PROTEIN_CLASS:2.3.1.86
- H+ + NADH + (2E)-Octenoyl-[acp] → NAD + Octanoyl-ACP in the cytosol. Octanoyl-[acyl-carrier protein]:malonyl-CoA (EC 1.3.1.9, 2.3.1.86), encoded by smc00005 or smc00326. PROTEIN_ASSOCIATION:(fabI1 or fabI2);KEGG_RID:R04958;PROTEIN_CLASS:1.3.1.9
- (R)-3-Hydroxybutanoyl-[acyl-carrier protein] ⇌ H2O + But-2-enoyl-[acyl-carrier protein] in the cytosol. (3R)-3-Hydroxybutanoyl-[acyl-carrier-protein] hydro-lyase (EC 4.2.1.58), encoded by smc02092 or smc00328. PROTEIN_ASSOCIATION:(fabZ or fabA);KEGG_RID:R04428;PROTEIN_CLASS:4.2.1.58
- H+ + NADH + But-2-enoyl-[acyl-carrier protein] → NAD + Butyryl-ACP in the cytosol. Butyryl-[acyl-carrier protein]:malonyl-CoA (EC 1.3.1.9, 2.3.1.86), encoded by smc00005 or smc00326. PROTEIN_ASSOCIATION:(fabI1 or fabI2);KEGG_RID:R04429;PROTEIN_CLASS:1.3.1.9
- (R)-3-Hydroxydecanoyl-[acyl-carrier protein] ⇌ H2O + (2E)-Decenoyl-[acp] in the cytosol. (3R)-3-Hydroxybutanoyl-[acyl-carrier-protein] hydro-lyase (EC 2.3.1.85, 2.3.1.86, 4.2.1.58), encoded by smc00328 or smc02092. PROTEIN_ASSOCIATION:(fabA or fabZ);KEGG_RID:R04535;PROTEIN_CLASS:2.3.1.86
- H+ + NADH + (2E)-Decenoyl-[acp] → NAD + Decanoyl-ACP in the cytosol. Decanoyl-[acyl-carrier protein]:malonyl-CoA (EC 1.3.1.9, 2.3.1.86), encoded by smc00005 or smc00326. PROTEIN_ASSOCIATION:(fabI1 or fabI2);KEGG_RID:R04961;PROTEIN_CLASS:1.3.1.9
- H+ + ATP + CoA + Palmitate → PPi + AMP + Palmitoyl-CoA in the cytosol. Palmitate:CoA ligase (AMP-forming) (EC 6.2.1.3), encoded by smc00261. PROTEIN_ASSOCIATION:(smc00592 or fadD or smc00965 or smc00261);KEGG_RID:R01280;PROTEIN_CLASS:6.2.1.3
- R-3-hydroxypalmitoyl-acyl-carrierprotein- ⇌ H2O + (2E)-Hexadecenoyl-[acp] in the cytosol. (3R)-3-Hydroxypalmitoyl-[acyl-carrier-protein] hydro-lyase (EC 2.3.1.85, 2.3.1.86, 4.2.1.61), encoded by smc00328 or smc02092. PROTEIN_ASSOCIATION:(fabA or fabZ);KEGG_RID:R04544;PROTEIN_CLASS:2.3.1.86
- H+ + NADH + (2E)-Hexadecenoyl-[acp] → NAD + hexadecanoyl-acp in the cytosol. Hexadecanoyl-[acyl-carrier protein]:malonyl-CoA (EC 1.3.1.9, 2.3.1.86), encoded by smc00005 or smc00326. PROTEIN_ASSOCIATION:(fabI1 or fabI2);KEGG_RID:R04969;PROTEIN_CLASS:1.3.1.9
- D-3-Hydroxydodecanoyl-[acp] ⇌ H2O + (2E)-Dodecenoyl-[acp] in the cytosol. (3R)-3-Hydroxybutanoyl-[acyl-carrier-protein] hydro-lyase (EC 2.3.1.85, 2.3.1.86, 4.2.1.58), encoded by smc02092 or smc00328. PROTEIN_ASSOCIATION:(fabZ or fabA);KEGG_RID:R04965;PROTEIN_CLASS:2.3.1.86
- H+ + NADH + (2E)-Dodecenoyl-[acp] → NAD + Dodecanoyl-ACP in the cytosol. Dodecanoyl-[acyl-carrier protein]:malonyl-CoA (EC 1.3.1.9, 2.3.1.86), encoded by smc00005 or smc00326. PROTEIN_ASSOCIATION:(fabI1 or fabI2);KEGG_RID:R04724;PROTEIN_CLASS:1.3.1.9

Genes: smc02092, smc00328, smc00005, smc00326, smc00572, smc01785, smc00574, smc04273, smc04275, smc00327, smc00261, smc00571